One subsystem of Desulfovibrio_desulfuricans_G20_SEED_model (yw595/SEED), a genome-scale metabolic model of Desulfovibrio desulfuricans: 17 reactions and 13 genes.

1. ATP:dTMP phosphotransferase, EC 2.7.4.9
   ATP + dTMP ⇌ ADP + dTDP  (cytosol)
   Genes: (peg.2696) or (peg.3657)

2. ATP:nucleoside-diphosphate phosphatransferase, EC 2.7.4.6
   ATP + dTDP ⇌ ADP + TTP  (cytosol)
   Genes: peg.646

3. ATP:CMP phosphotransferase, EC 2.7.4.14, 2.7.4.25
   ATP + CMP ⇌ ADP + CDP  (cytosol)
   Genes: peg.659

4. ATP:nucleoside-diphosphate phosphatransferase, EC 2.7.4.6
   ATP + CDP ⇌ ADP + CTP  (cytosol)
   Genes: peg.646

5. UTP:ammonia ligase(ADP-forming), EC 6.3.4.2
   ATP + NH3 + UTP ⇌ ADP + Phosphate + CTP + 2 H+  (cytosol)
   Genes: peg.1578

6. ATP:nucleoside-diphosphate phosphatransferase, EC 2.7.4.6
   ATP + IDP ⇌ ADP + ITP  (cytosol)
   Genes: peg.646

7. 2'-Deoxycytidine 5'-monophosphate phosphohydrolase, EC 3.1.3.5
   H2O + dCMP → Phosphate + H+ + Deoxycytidine  (cytosol)
   Genes: peg.124

8. TRDR, EC 1.8.1.9
   NADPH + H+ + trdox ⇌ NADP + trdrd  (cytosol)
   Genes: (peg.1000) or (peg.1409) or (peg.1938) or (peg.2005) or (peg.2281)

9. ATP:CMP phosphotransferase, EC 2.7.4.14, 2.7.4.25
   ATP + dCMP ⇌ ADP + dCDP  (cytosol)
   Genes: peg.659

10. ATP:nucleoside-diphosphate phosphatransferase, EC 2.7.4.6
   ATP + dCDP ⇌ ADP + dCTP  (cytosol)
   Genes: peg.646

11. Thymidylate 5'-phosphohydrolase, EC 3.1.3.5
   H2O + dTMP → Phosphate + H+ + Thymidine  (cytosol)
   Genes: peg.124

12. ATP:nucleoside-diphosphate phosphatransferase, EC 2.7.4.6
   ATP + dUDP ⇌ ADP + dUTP  (cytosol)
   Genes: peg.646

13. UMP:pyrophosphate phosphoribosyltransferase, EC 2.4.2.9
   Uracil + PRPP → PPi + UMP  (cytosol)
   Genes: (peg.655) or (peg.748)

14. Uridine 5'-monophosphate phosphohydrolase, EC 3.1.3.5
   H2O + UMP → Phosphate + H+ + Uridine  (cytosol)
   Genes: peg.124

15. ATP:nucleoside-diphosphate phosphatransferase, EC 2.7.4.6
   ATP + UDP ⇌ ADP + UTP  (cytosol)
   Genes: peg.646

16. UTP:ammonia ligase(ADP-forming), EC 6.3.4.2
   H2O + ATP + L-Glutamine + UTP → ADP + Phosphate + L-Glutamate + CTP + 2 H+  (cytosol)
   Genes: peg.1578

17. Cytidine-5'-monophosphate phosphohydrolase, EC 3.1.3.5
   H2O + CMP → Phosphate + H+ + Cytidine  (cytosol)
   Genes: peg.124

Genes: peg.124, peg.2696, peg.3657, peg.659, peg.646, peg.1000, peg.1409, peg.1938, peg.2005, peg.2281, peg.1578, peg.655, peg.748

Subsystem: pyrimidine conversions